A KEGG organism pathway
Organism: Brucella abortus BDW (Prokaryotes > Bacteria > Alphaproteobacteria > Brucella)
The steps and any description are KEGG's general ones. This genome's genes are matched to them by orthology.

[Reactions]
* Trinitrotoluene => 4-Hydroxylamino-2,6-dinitrotoluene. Trinitrotoluene + 2 NADPH + 2 H+ <=> 4-Hydroxylamino-2,6-dinitrotoluene + 2 NADP+ + H2O (R08014, EC 1.-.-.-). Catalysed by N-ethylmaleimide reductase: DK48_2365.
* Trinitrotoluene => 4-Hydroxylamino-2,6-dinitrotoluene. Trinitrotoluene + 2 NADH + 2 H+ <=> 4-Hydroxylamino-2,6-dinitrotoluene + 2 NAD+ + H2O (R08017, EC 1.-.-.-). Catalysed by N-ethylmaleimide reductase: DK48_2365.
* Trinitrotoluene => 2-Hydroxylamino-4,6-dinitrotoluene. Trinitrotoluene + 2 NADH + 2 H+ <=> 2-Hydroxylamino-4,6-dinitrotoluene + 2 NAD+ + H2O (R08042, EC 1.-.-.-). Catalysed by N-ethylmaleimide reductase: DK48_2365.

The pathway described above: Nitrotoluene degradation - Brucella abortus BDW
KEGG pathway babb00633
Class: Metabolism > Xenobiotics biodegradation and metabolism
